867914.5 (emmamglass/PATHGENN): Fructose and mannose metabolism
Organism: Staphylococcus aureus LAC
9 reactions and 17 genes.
The model file names no subsystems; reactions are grouped by the subsystem or pathway that their identifiers have in BiGG, VMH, KEGG or MetaCyc, so a group may be only a fragment of its pathway.
The model names genes by KEGG entries, such as saui:AZ30_01245. These are probably homologs, not this organism's own genes.

- NAD + Sorbitol <=> NADH + H+ + D-Fructose in the cytosol. D-Glucitol:NAD+ 2-oxidoreductase (EC 1.1.1.124, 1.1.1.138, 1.1.1.14), encoded by saui:AZ30_01245 or sac:SACOL0235.
- D-Fructose + Protein N-pros-phosphohistidine <=> D-fructose-1-phosphate + Protein histidine in the cytosol. Protein-N(pai)-phosphohistidine:sugar N(pai)-phosphotransferase (EC 2.7.1.69), encoded by sax:USA300HOU_0723 or sax:USA300HOU_2641.
- D-fructose-1-phosphate <=> D-Glyceraldehyde + Glycerone-phosphate in the cytosol. D-Fructose 1-phosphate D-glyceraldehyde-3-phosphate-lyase (EC 4.1.2.13), encoded by sac:SACOL2622 or sau:SA1927.
- ATP + D-fructose-1-phosphate <=> ADP + H+ + D-fructose-1,6-bisphosphate in the cytosol. Fructose-1-Phosphate Kinase (EC 2.7.1.56), encoded by sam:MW0661.
- D-Mannitol + Protein N-pros-phosphohistidine <=> 1-O-phosphonato-D-mannitol + Protein histidine in the cytosol. Protein-N(pai)-phosphohistidine:sugar N(pai)-phosphotransferase (EC 2.7.1.69), encoded by sau:SA1960 or saa:SAUSA300_2107 or dat:HRM2_08670.
- ATP + D-Fructose <=> ADP + H+ + 6-O-phosphonato-beta-D-fructofuranose in the cytosol. ATP:D-fructose 6-phosphotransferase (EC 2.7.1.1, 2.7.1.4), encoded by sau:SA1845 or saut:SAI1T1_2014970.
- D-mannose-6-phosphate <=> 6-O-phosphonato-beta-D-fructofuranose in the cytosol. D-mannose-6-phosphate aldose-ketose-isomerase (EC 5.3.1.8), encoded by sau:SA2435 or sau:SA1945.
- D-mannitol-1-phosphate + NAD <=> NADH + H+ + 6-O-phosphonato-beta-D-fructofuranose in the cytosol. D-Mannitol-1-Phosphate:Nad+ 5-Oxidoreductase (EC 1.1.1.140), encoded by sac:SACOL2149.
- D-Allose 6-phosphate <=> Allulose 6-phosphate in the cytosol. D-Allose-6-Phosphate Aldose-Ketose-Isomerase (EC 5.3.1.-), encoded by pcay:FRD00_24375 or tmt:Tmath_0186.